Urea cycle/amino group metabolism in an organism or community that the file does not name
Subsystem of Skeletal Muscle ['T3(81374)'] (ACabbia/tissueModels-distance), a genome-scale metabolic model of an organism or community that the file does not name. It holds 9 reactions and 13 genes.
The model file names no subsystems; reactions are grouped by the subsystem or pathway that their identifiers have in BiGG, VMH, KEGG or MetaCyc, so a group may be only a fragment of its pathway.

1. arginase (ARGN), EC 3.5.3.1
   L-argininium(1+) + water => ornithine + Urea  (cytoplasm)
   Genes: HGNC:663 or HGNC:664

2. glycine amidinotransferase (c) (GLYAMDTRc), EC 2.1.4.1
   L-argininium(1+) + glycine <=> guanidinoacetic acid + ornithine  (cytoplasm)
   Genes: HGNC:4175

3. guanidinoacetate N-methyltransferase (c) (GACMTRc), EC 2.1.1.2
   S-adenosyl-L-methionine + guanidinoacetic acid <=> S-adenosyl-L-homocysteine + creatine + proton  (cytoplasm)
   Genes: HGNC:4136

4. ATP Creatine kinase (c) (CKc), EC 2.7.3.2
   ATP(4-) + creatine <=> ADP(3-) + proton + N-phosphocreatinate(2-)  (cytoplasm)
   Genes: (HGNC:1991 and HGNC:1994) or HGNC:1991 or HGNC:1994

5. Urea transport via diffusion (UREAtm)
   Urea [cytoplasm] <=> Urea [mitochondrion]
   Genes: HGNC:643

6. arginase (m) (ARGNm), EC 3.5.3.1
   L-argininium(1+) + water => ornithine + Urea  (mitochondrion)
   Genes: HGNC:664

7. ornithine transaminase reversible (m) (ORNTArm), EC 2.6.1.13
   2-oxoglutarate(2-) + ornithine <=> L-glutamic 5-semialdehyde + L-glutamate(1-)  (mitochondrion)
   Genes: HGNC:8091

8. ATP Creatine kinase (CK), EC 2.7.3.2
   ATP(4-) + creatine <=> ADP(3-) + proton + N-phosphocreatinate(2-)  (mitochondrion)
   Genes: HGNC:1995 or HGNC:1996 or HGNC:31736

9. spermine synthase (SPRMS), EC 2.5.1.16, 2.5.1.22
   S-adenosylmethioninaminium + spermidine(3+) => 5'-S-methyl-5'-thioadenosine + proton + spermine(4+)  (cytoplasm)
   Genes: HGNC:11123 or HGNC:11296

Genes: HGNC:663, HGNC:664, HGNC:1995, HGNC:1996, HGNC:31736, HGNC:1991, HGNC:1994, HGNC:4136, HGNC:4175, HGNC:8091, HGNC:11123, HGNC:11296, HGNC:643